SRR9275557.asm1 (Gibbons-Lab/2021_microbiome_course_data): Metabolite Repair
Organism: an organism or community that the file does not name
8 reactions and 1 gene.
The model file names no subsystems; reactions are grouped by the subsystem or pathway that their identifiers have in BiGG, VMH, KEGG or MetaCyc, so a group may be only a fragment of its pathway.

1. NADH hydratase (NADHHR)
   H2O + NADH => (R)-NADHX  (cytosol)
   Genes: k141_25_86 (can also be spontaneous)

2. NADHX epimerase (NADHXE)
   Adenosine 5'-(3-{5-[(2S)-5-carbamoyl-2-hydroxy-3,4-dihydropyridin-1-yl]-5-deoxy-?-D-ribofuranosyl} dihydrogen diphosphate) <=> (R)-NADHX  (cytosol)

3. NADH hydratase (NADHHS)
   H2O + NADH => Adenosine 5'-(3-{5-[(2S)-5-carbamoyl-2-hydroxy-3,4-dihydropyridin-1-yl]-5-deoxy-?-D-ribofuranosyl} dihydrogen diphosphate)  (cytosol)
   Genes: k141_25_86 (can also be spontaneous)

4. NADHX dehydratase (NADHXD)
   ADP + Adenosine 5'-(3-{5-[(2S)-5-carbamoyl-2-hydroxy-3,4-dihydropyridin-1-yl]-5-deoxy-?-D-ribofuranosyl} dihydrogen diphosphate) => AMP + H+ + NADH + Phosphate  (cytosol)

5. NADPH hydratase (NADPHHR)
   H2O + NADPH => (R)-NADPHX  (cytosol)
   Genes: k141_25_86 (can also be spontaneous)

6. NADPHX epimerase (NADPHXE)
   (R)-NADPHX <=> (S)-NADPHX  (cytosol)

7. NADPHX dehydratase (NADPHXD)
   ADP + (S)-NADPHX => AMP + H+ + NADPH + Phosphate  (cytosol)

8. NADPH hydratase (NADPHHS)
   H2O + NADPH => (S)-NADPHX  (cytosol)
   Genes: k141_25_86 (can also be spontaneous)